Inositol phosphate metabolism - Streptococcus intermedius B196
KEGG pathway sib00562
Organism: Streptococcus intermedius B196 (Prokaryotes > Bacteria > Bacilli > Streptococcus)
The steps and any description are KEGG's general ones. This genome's genes are matched to them by orthology.
Class: Metabolism > Carbohydrate metabolism

## Reactions
1D-myo-Inositol 3-phosphate => myo-Inositol. 1D-myo-Inositol 3-phosphate + H2O <=> myo-Inositol + Orthophosphate (R01187, EC 3.1.3.25). Catalysed by myo-inositol-1(or 4)-monophosphatase: suhB (SIR_0553).
Inositol 1-phosphate => myo-Inositol. Inositol 1-phosphate + H2O <=> myo-Inositol + Orthophosphate (R01185, EC 3.1.3.25). Catalysed by myo-inositol-1(or 4)-monophosphatase: suhB.
Glycerone phosphate => D-Glyceraldehyde 3-phosphate. D-Glyceraldehyde 3-phosphate <=> Glycerone phosphate (R01015, EC 5.3.1.1). Catalysed by triosephosphate isomerase (TIM): tpiA (SIR_1026), SIR_1893.
myo-Inositol 4-phosphate => myo-Inositol. myo-Inositol 4-phosphate + H2O <=> myo-Inositol + Orthophosphate (R01186, EC 3.1.3.25). Catalysed by myo-inositol-1(or 4)-monophosphatase: suhB.
